Transport in Arthrobacter luteolus
Subsystem of 98672.5 (emmamglass/ProbioticsAndWomensHealth), a genome-scale metabolic model of Arthrobacter luteolus. It holds 39 reactions.
The model file names no subsystems; reactions are grouped by the subsystem or pathway that their identifiers have in BiGG, VMH, KEGG or MetaCyc, so a group may be only a fragment of its pathway.

1. Cotransport of L-phenylalanine and H+
   2 L-Phenylalanine [extracellular] + 2 H+ [extracellular] <-> 2 L-Phenylalanine [cytosol] + 2 H+ [cytosol]

2. sulfate transport via sodium symport
   Sulfate [extracellular] + 2 Na+ [extracellular] <-> Sulfate [cytosol] + 2 Na+ [cytosol]

3. Pantothenate transport via diffusion
   PAN [extracellular] <-> PAN [cytosol]

4. magnesium transport in/out via permease (no H+), EC 1.A.35.-.-
   Mg [extracellular] <-> Mg [cytosol]

5. L-proline transport via diffusion (extracellular to periplasm)
   L-Proline [extracellular] <-> L-Proline [cytosol]

6. Light_rxn_2
   3 Phosphate [extracellular] + 3 ADP [cytosol] + 14 H+ [extracellular] <-> 3 H2O [cytosol] + 3 ATP [cytosol] + 11 H+ [cytosol]

7. Nonpolar-Amino-Acid-Transporting Atpase, EC 3.6.3.22
   H2O [extracellular] + L-Tryptophan [extracellular] + ATP [cytosol] -> ADP [cytosol] + Phosphate [cytosol] + L-Tryptophan [cytosol] + H+ [cytosol]

8. Cotransport of L-leucine and H+
   2 L-Leucine [extracellular] + 2 H+ [extracellular] <-> 2 H+ [cytosol] + 2 L-Leucine [cytosol]

9. Thiamine Transport Via Abc System, EC 7.6.2.p
   Thiamin [extracellular] + H2O [extracellular] + ATP [cytosol] -> ADP [cytosol] + Phosphate [cytosol] + H+ [cytosol] + Thiamin [cytosol]

10. Abc-Type Manganese Permease Complex, EC 3.6.3.35, 3.A.1.15.-, 7.2.2.c
   Mn2+ [extracellular] + H2O [extracellular] + ATP [cytosol] <-> Mn2+ [cytosol] + ADP [cytosol] + Phosphate [cytosol] + H+ [cytosol]

11. Cobalt (Co+2) ABC transporter (periplasm)
   Co2+ [extracellular] + H2O [extracellular] + ATP [cytosol] <-> ADP [cytosol] + Phosphate [cytosol] + H+ [cytosol] + Co2+ [cytosol]

12. Nonpolar-Amino-Acid-Transporting Atpase, EC 3.6.3.22
   L-Valine [extracellular] + H2O [extracellular] + ATP [cytosol] -> ADP [cytosol] + Phosphate [cytosol] + H+ [cytosol] + L-Valine [cytosol]

13. calcium efflux  via ABC system, EC 3.6.3.-, 3.6.3.8, 7.2.2.h
   Ca2+ [extracellular] + H2O [extracellular] + ATP [cytosol] <-> ADP [cytosol] + Phosphate [cytosol] + Ca2+ [cytosol] + H+ [cytosol]

14. deoxycytidine transport via diffusion (extracellular to periplasm)
   Deoxycytidine [extracellular] <-> Deoxycytidine [cytosol]

15. Nicotinamide Transport
   Nicotinamide [extracellular] <-> Nicotinamide [cytosol]

16. JM_Cre_733
   Oxaloacetate [extracellular] + H+ [extracellular] + Citrate [extracellular] <-> Oxaloacetate [cytosol] + H+ [cytosol] + Citrate [cytosol]

17. Folate Transport Via Proton Simport
   Folate [extracellular] + H+ [extracellular] <-> H+ [cytosol] + Folate [cytosol]

18. Nonpolar-Amino-Acid-Transporting Atpase, EC 3.6.3.22
   L-Proline [extracellular] + H2O [extracellular] + ATP [cytosol] -> ADP [cytosol] + Phosphate [cytosol] + H+ [cytosol] + L-Proline [cytosol]

19. ATP phosphohydrolase (polar-amino-acid-importing), EC 3.6.3.21
   L-Tyrosine [extracellular] + H2O [extracellular] + ATP [cytosol] -> ADP [cytosol] + Phosphate [cytosol] + H+ [cytosol] + L-Tyrosine [cytosol]

20. Riboflavin Transport In Via Proton Symport
   H+ [extracellular] + Riboflavin [extracellular] <-> H+ [cytosol] + Riboflavin [cytosol]

21. Biotin ABC transporter
   BIOT [extracellular] + H2O [extracellular] + ATP [cytosol] -> ADP [cytosol] + Phosphate [cytosol] + H+ [cytosol] + BIOT [cytosol]

22. Cotransport of L-methionine and H+
   2 L-Methionine [extracellular] + 2 H+ [extracellular] <-> 2 L-Methionine [cytosol] + 2 H+ [cytosol]

23. -
   5-Hydroxy-2-oxo-4-ureido-2,5-dihydro-1H-imidazole-5-carboxylate [extracellular] <-> 5-Hydroxy-2-oxo-4-ureido-2,5-dihydro-1H-imidazole-5-carboxylate [cytosol]

24. adenosine transport via diffusion (extracellular to periplasm)
   Adenosine [extracellular] <-> Adenosine [cytosol]

25. Pyridoxine active transporter
   H2O [cytosol] + ATP [cytosol] + Pyridoxol [extracellular] -> ADP [cytosol] + Phosphate [cytosol] + H+ [cytosol] + Pyridoxol [cytosol]

26. Light_rxn_1
   2 NADPH [cytosol] + O2 [cytosol] + 14 H+ [cytosol] -> 2 H2O [extracellular] + 2 NADP [cytosol] + 12 H+ [extracellular]

27. Chloride/Proton Antiport
   2 Cl- [extracellular] + H+ [extracellular] <-> H+ [cytosol] + 2 Cl- [cytosol]

28. Cotransport of L-serine and H+
   2 L-Serine [extracellular] + 2 H+ [extracellular] <-> 2 L-Serine [cytosol] + 2 H+ [cytosol]

29. L-threonine  via sodium symport (periplasm)
   L-Threonine [extracellular] + Na+ [extracellular] <-> L-Threonine [cytosol] + Na+ [cytosol]

30. aspartate-glutamate peroxisomal shuttle
   L-Glutamate [extracellular] + L-Aspartate [extracellular] <-> L-Glutamate [cytosol] + L-Aspartate [cytosol]

31. L-Isoleucine Transport In Via Sodium Symport
   L-Isoleucine [extracellular] + Na+ [extracellular] <-> L-Isoleucine [cytosol] + Na+ [cytosol]

32. Cotransport of L-histidine and H+
   2 H+ [extracellular] + 2 L-Histidine [extracellular] <-> 2 H+ [cytosol] + 2 L-Histidine [cytosol]

33. Cotransport of L-glycine and H+
   2 Glycine [extracellular] + 2 H+ [extracellular] <-> 2 Glycine [cytosol] + 2 H+ [cytosol]

34. L-lysine transport via diffusion (extracellular to periplasm)
   L-Lysine [extracellular] <-> L-Lysine [cytosol]

35. Asparagine/Na+ symporter
   L-Asparagine [extracellular] + Na+ [extracellular] <-> L-Asparagine [cytosol] + Na+ [cytosol]

36. D-Glucose Transport Via Pep:Pyr Pts
   D-Glucose [extracellular] + Phosphoenolpyruvate [cytosol] -> Pyruvate [cytosol] + D-glucose-6-phosphate [cytosol]

37. Cotransport of L-alanine and H+
   2 L-Alanine [extracellular] + 2 H+ [extracellular] <-> 2 L-Alanine [cytosol] + 2 H+ [cytosol]

38. sodium independent glutamine/arginine exchange
   L-Arginine [extracellular] + L-Glutamine [extracellular] <-> L-Arginine [cytosol] + L-Glutamine [cytosol]

39. Cotransport of L-cysteine and H+
   2 H+ [extracellular] + 2 L-Cysteine [extracellular] <-> 2 H+ [cytosol] + 2 L-Cysteine [cytosol]